Path2Models BMID000000140977: Polyketide sugar unit biosynthesis
Organism: Mycobacterium avium (strain 104)
4 reactions and 9 genes.
The model assigns no subsystems; reactions are grouped by the KEGG pathway of their KEGG reaction, so a group may be only a fragment of its pathway. Arrows are two-way because the pipeline did not curate directions.

reaction | equation | compartment | EC | gene rule | PMID
MNXR19172_i: dTDP-6-deoxy-L-talose:NADP+ 4-oxidoreductase | H(+) + dTDP-4-dehydro-6-deoxy-L-mannose(2-) + NADPH <=> NADP(+) + dTDP-6-deoxy-beta-L-mannose | intracellular | 1.1.1.133, 1.1.1.134 | MAV_4231 or MetaCyc_GH3Y_4231_MONOMER | -
MNXR20325_i: dTDP-4-dehydro-6-deoxy-D-glucose 3,5-epimerase | dTDP-4-dehydro-6-deoxy-L-mannose(2-) <=> dTDP-4-dehydro-6-deoxy-alpha-D-glucose | intracellular | 5.1.3.13 | MAV_4407 or MetaCyc_GH3Y_4407_MONOMER | -
MNXR5009_i: dTDPglucose 4,6-hydro-lyase | H2O + dTDP-4-dehydro-6-deoxy-alpha-D-glucose <=> dTDP-alpha-D-glucose | intracellular | 4.2.1.46 | MAV_4084 or MAV_4406 or MetaCyc_GH3Y_4406_MONOMER | -
MNXR31449_i: dTTP:alpha-D-glucose-1-phosphate thymidylyltransferase | H(+) + diphosphate(3-) + dTDP-alpha-D-glucose <=> H(+) + dTTP(3-) + alpha-D-glucose 1-phosphate(2-) | intracellular | 2.7.7.24, 2.7.7.33 | MAV_4820 or MetaCyc_GH3Y_4820_MONOMER | -